Glycolysis / Gluconeogenesis in Methanococcus vannielii (strain SB / ATCC 35089 / DSM 1224)
Subsystem of Path2Models BMID000000140607, a genome-scale metabolic model of Methanococcus vannielii (strain SB / ATCC 35089 / DSM 1224). It holds 35 reactions and 54 genes.
The model assigns no subsystems; reactions are grouped by the KEGG pathway of their KEGG reaction, so a group may be only a fragment of its pathway. Arrows are two-way because the pipeline did not curate directions.

reaction | equation | compartment | EC | gene rule | PMID
MNXR2184_i: D-fructose-1,6-bisphosphate D-glyceraldehyde-3-phosphate-lyase (glycerone-phosphate-forming) | D-fructofuranose 1,6-bisphosphate(4-) ⇌ D-glyceraldehyde 3-phosphate + glycerone phosphate | intracellular | 4.1.2.13 | MEVAN_RS06730 [Mevan_1304] or fbp [Mevan_1328] or MEVAN_RS07750 [Mevan_1506] or MetaCyc_GI04_1348_MONOMER or MetaCyc_GI04_1555_MONOMER | -
MNXR5115_i: D-glyceraldehyde-3-phosphate aldose-ketose-isomerase | glycerone phosphate ⇌ D-glyceraldehyde 3-phosphate | intracellular | 5.3.1.1 | tpiA [Mevan_1505] or MetaCyc_GI04_1554_MONOMER | -
MNXR2549_i: D-glyceraldehyde-3-phosphate:NAD+ oxidoreductase (phosphorylating) | H(+) + NADH(2-) + 3-phosphonato-D-glyceroyl phosphate(4-) ⇌ D-glyceraldehyde 3-phosphate + NAD(+) + phosphate | intracellular | 1.2.1.12, 1.2.1.13, 1.2.1.59 | MEVAN_RS06890 [Mevan_1336] | -
MNXR2550_i: D-glyceraldehyde-3-phosphate:NADP+ oxidoreductase (phosphorylating) | H(+) + 3-phosphonato-D-glyceroyl phosphate(4-) + NADPH ⇌ NADP(+) + D-glyceraldehyde 3-phosphate + phosphate | intracellular | 1.2.1.13, 1.2.1.59 | MEVAN_RS06890 [Mevan_1336] or MetaCyc_GI04_1380_MONOMER | -
MNXR8399_i: D-glyceraldehyde-3-phosphate:ferredoxin oxidoreductase | 2 H(+) + 3-phospho-D-glycerate + 2 reduced ferredoxin ⇌ 2 oxidized ferredoxin + H2O + D-glyceraldehyde 3-phosphate | intracellular | 1.2.7.5, 1.2.7.6 | MEVAN_RS01250 [Mevan_0244] | -
MNXR6972_i: D-glyceraldehyde 3-phosphate:NADP+ oxidoreductase | H2O + NADP(+) + D-glyceraldehyde 3-phosphate ⇌ 2 H(+) + 3-phospho-D-glycerate + NADPH | intracellular | 1.2.1.9 | MEVAN_RS01250 [Mevan_0244] | -
MNXR4195_i: 2-Phospho-D-glycerate 2,3-phosphomutase | 3-phospho-D-glycerate ⇌ 2-phospho-D-glycerate | intracellular | 5.4.2.1, 5.4.2.4 | MEVAN_RS03825 [Mevan_0750] or MEVAN_RS05750 [Mevan_1117] or MEVAN_RS07185 [Mevan_1390] or MetaCyc_GI04_761_MONOMER or MetaCyc_GI04_1152_MONOMER or MetaCyc_GI04_1439_MONOMER or MetaCyc_GI04_1519_MONOMER | -
MNXR1898_i: 2-phospho-D-glycerate hydro-lyase (phosphoenolpyruvate-forming) | H2O + phosphoenolpyruvate ⇌ 2-phospho-D-glycerate | intracellular | 4.2.1.11 | eno [Mevan_1383] or MetaCyc_GI04_650_MONOMER or MetaCyc_GI04_1432_MONOMER | -
MNXR4189_i: ATP:3-phospho-D-glycerate 1-phosphotransferase | 3-phosphonato-D-glyceroyl phosphate(4-) + ADP ⇌ 3-phospho-D-glycerate + ATP | intracellular | 2.7.2.3 | MEVAN_RS04305 [Mevan_0845] or MetaCyc_GI04_858_MONOMER | -
MNXR56605_i: pyruvate:ferredoxin 2-oxidoreductase (CoA-acetylating) | H(+) + CO(2) + reduced ferredoxin + acetyl-CoA(4-) ⇌ CoA + oxidized ferredoxin + pyruvate | intracellular | 1.2.7.-, 1.2.7.1 | porB [Mevan_0813] or porA [Mevan_0814] or porD [Mevan_0815] or MEVAN_RS04160 [Mevan_0816] or MEVAN_RS03300 [Mevan_0643] or MetaCyc_GI04_588_MONOMER or MetaCyc_GI04_826_MONOMER or MetaCyc_GI04_828_MONOMER or MetaCyc_GI04_829_MONOMER | -
MNXR4545_i: ATP:pyruvate 2-O-phosphotransferase | pyruvate + ATP ⇌ H(+) + ADP + phosphoenolpyruvate | intracellular | 2.7.1.40 | pyk [Mevan_0916] or MEVAN_RS06685 [Mevan_1295] or ppsA [Mevan_0419] or MetaCyc_GI04_932_MONOMER | -
MNXR4383_i: ATP:oxaloacetate carboxy-lyase (transphosphorylating;phosphoenolpyruvate-forming) | CO(2) + ADP + phosphoenolpyruvate ⇌ ATP + oxaloacetate | intracellular | 4.1.1.49 | - | -
MNXR59103_i: pyruvate:thiamin diphosphate acetaldehydetransferase (decarboxylating) | H(+) + H(+) + pyruvate + Thiamine diphosphate ⇌ CO(2) + 2-Hydroxyethyl-ThPP | intracellular | 1.2.4.1, 2.2.1.6, 4.1.1.1 | MEVAN_RS05905 [Mevan_1147] or ilvN [Mevan_1542] or MEVAN_RS07925 [Mevan_1543] or MEVAN_RS03300 [Mevan_0643] or porB [Mevan_0813] or porA [Mevan_0814] or porD [Mevan_0815] or MEVAN_RS04160 [Mevan_0816] | -
MNXR59470_i: R03270 | H(+) + [Dihydrolipoyllysine-residue acetyltransferase] S-acetyldihydrolipoyllysine + Thiamine diphosphate ⇌ 2-Hydroxyethyl-ThPP + Enzyme N6-(lipoyl)lysine | intracellular | 1.2.4.1 | MEVAN_RS03300 [Mevan_0643] or porB [Mevan_0813] or porA [Mevan_0814] or porD [Mevan_0815] or MEVAN_RS04160 [Mevan_0816] | -
MNXR60456_i: enzyme N6-(dihydrolipoyl)lysine:NAD+ oxidoreductase | H(+) + NADH(2-) + Enzyme N6-(lipoyl)lysine ⇌ dihydrolipoylprotein + NAD(+) | intracellular | 1.8.1.4 | MEVAN_RS03300 [Mevan_0643] or MEVAN_RS03195 [Mevan_0625] or MEVAN_RS03200 [Mevan_0626] or MEVAN_RS05065 [Mevan_0989] or MEVAN_RS06290 [Mevan_1218] or MEVAN_RS06790 [Mevan_1316] or MEVAN_RS06795 [Mevan_1317] or porB [Mevan_0813] or porA [Mevan_0814] or porD [Mevan_0815] or MEVAN_RS04160 [Mevan_0816] | -
MNXR15075_i: acetyl-CoA:enzyme N6-(dihydrolipoyl)lysine S-acetyltransferase | dihydrolipoylprotein + acetyl-CoA(4-) ⇌ CoA + [Dihydrolipoyllysine-residue acetyltransferase] S-acetyldihydrolipoyllysine | intracellular | 2.3.1.12 | MEVAN_RS03300 [Mevan_0643] or porB [Mevan_0813] or porA [Mevan_0814] or porD [Mevan_0815] or MEVAN_RS04160 [Mevan_0816] | -
MNXR648_i: ethanol:NAD+ oxidoreductase | H(+) + NADH(2-) + acetaldehyde ⇌ ethanol + NAD(+) | intracellular | 1.1.1.1, 1.1.1.6, 1.1.1.71, 1.1.1.78 | MetaCyc_GI04_146_MONOMER | -
MNXR657_i: Acetaldehyde:NAD+ oxidoreductase | H2O + acetaldehyde + NAD(+) ⇌ 2 H(+) + NADH(2-) + acetate | intracellular | 1.17.1.4, 1.2.1.18, 1.2.1.19, 1.2.1.21, 1.2.1.22, 1.2.1.24, 1.2.1.28, 1.2.1.3, 1.2.1.31, 1.2.1.32, 1.2.1.36, 1.2.1.39, 1.2.1.41, 1.2.1.46, 1.2.1.47, 1.2.1.48, 1.2.1.5, 1.2.1.69, 1.2.1.8, 1.5.1.12 | MetaCyc_GI04_165_MONOMER or MetaCyc_GI04_808_MONOMER | -
MNXR9724_i: Acetate:CoA ligase (ADP-forming) | CoA + acetate + ATP ⇌ acetyl-CoA(4-) + ADP + phosphate | intracellular | 6.2.1.13 | MetaCyc_GI04_1310_MONOMER | -
MNXR3215_i: (S)-Lactate:NAD+ oxidoreductase | H(+) + NADH(2-) + pyruvate ⇌ (S)-lactate + NAD(+) | intracellular | 1.1.1.27 | MetaCyc_GI04_460_MONOMER | -
MNXR39683_i: D-Fructose-1,6-bisphosphate 1-phosphohydrolase | H2O + D-fructofuranose 1,6-bisphosphate(4-) ⇌ beta-D-fructofuranose 6-phosphate(2-) + phosphate | intracellular | 3.1.3.11 | fbp [Mevan_1328] or pfkC [Mevan_0606] | -
MNXR35757_i: alpha-D-Glucose 6-phosphate ketol-isomerase | beta-D-fructofuranose 6-phosphate(2-) ⇌ alpha-D-glucose 6-phosphate(2-) | intracellular | 5.3.1.9 | pgi [Mevan_0605] or MetaCyc_GI04_613_MONOMER | -
MNXR6501_i: alpha-D-Glucose 6-phosphate ketol-isomerase | alpha-D-glucose 6-phosphate(2-) ⇌ beta-D-glucose 6-phosphate(2-) | intracellular | 5.1.3.15, 5.3.1.9 | pgi [Mevan_0605] | -
MNXR31472_i: D-glucose-6-phosphate aldose-ketose-isomerase | beta-D-fructofuranose 6-phosphate(2-) ⇌ beta-D-glucose 6-phosphate(2-) | intracellular | 5.3.1.9 | pgi [Mevan_0605] or MetaCyc_GI04_613_MONOMER | -
MNXR18585_i: ADP:D-glucose 6-phosphotransferase | H(+) + AMP + beta-D-glucose 6-phosphate(2-) ⇌ beta-D-glucose + ADP | intracellular | 2.7.1.147 | pfkC [Mevan_0606] or MetaCyc_GI04_614_MONOMER | -
MNXR5673_i: ATP:beta-D-glucose 6-phosphotransferase | H(+) + beta-D-glucose 6-phosphate(2-) + ADP ⇌ beta-D-glucose + ATP | intracellular | 2.7.1.1, 2.7.1.2 | pfkC [Mevan_0606] | -
MNXR14975_i: Polyphosphate:D-glucose 6-phosphotransferase | beta-D-glucose + an oligophosphate ⇌ an oligophosphate + beta-D-glucose 6-phosphate(2-) | intracellular | 2.7.1.63 | pfkC [Mevan_0606] | -
MNXR14977_i: Polyphosphate:D-glucose 6-phosphotransferase | an oligophosphate + alpha-D-glucose ⇌ an oligophosphate + alpha-D-glucose 6-phosphate(2-) | intracellular | 2.7.1.63 | pfkC [Mevan_0606] | -
MNXR18584_i: ADP:D-glucose 6-phosphotransferase | H(+) + AMP + alpha-D-glucose 6-phosphate(2-) ⇌ ADP + alpha-D-glucose | intracellular | 2.7.1.147 | pfkC [Mevan_0606] | -
MNXR14890_i: ATP:alpha-D-glucose 6-phosphotransferase | H(+) + alpha-D-glucose 6-phosphate(2-) + ADP ⇌ ATP + alpha-D-glucose | intracellular | 2.7.1.1, 2.7.1.2 | pfkC [Mevan_0606] | -
MNXR14892_i: alpha-D-Glucose 6-phosphate phosphohydrolase | H2O + alpha-D-glucose 6-phosphate(2-) ⇌ phosphate + alpha-D-glucose | intracellular | 3.1.3.9 | pfkC [Mevan_0606] | -
MNXR6549_i: D-glucose 1-epimerase | beta-D-glucose ⇌ alpha-D-glucose | intracellular | 5.1.3.3 | - | -
MNXR34277_i: alpha-D-Glucose 1-phosphate 1,6-phosphomutase | alpha-D-glucose 6-phosphate(2-) ⇌ alpha-D-glucose 1-phosphate(2-) | intracellular | 5.4.2.10, 5.4.2.2, 5.4.2.5, 5.4.2.6, 5.4.2.8 | MetaCyc_GI04_405_MONOMER | -
MNXR39702_i: ADP:D-fructose-6-phosphate 1-phosphotransferase | H(+) + AMP + D-fructofuranose 1,6-bisphosphate(4-) ⇌ ADP + beta-D-fructofuranose 6-phosphate(2-) | intracellular | 2.7.1.146 | pfkC [Mevan_0606] or fbp [Mevan_1328] or MetaCyc_GI04_614_MONOMER | -
MNXR39694_i: ATP:D-fructose-6-phosphate 1-phosphotransferase | H(+) + D-fructofuranose 1,6-bisphosphate(4-) + ADP ⇌ ATP + beta-D-fructofuranose 6-phosphate(2-) | intracellular | 2.7.1.11 | pfkC [Mevan_0606] or fbp [Mevan_1328] | -